One subsystem of AGORA2 Edwardsiella tarda NBRC 105688, a genome-scale metabolic model of Edwardsiella tarda NBRC 105688, version 2.01: 18 reactions and 22 genes.

- 2-Deoxy-5-hydroxymethylcytidine-5-diphosphate + ATP <=> 2-Deoxy-5-hydroxymethylcytidine-5-triphosphate + ADP in the cytosol. ATP:2-deoxy-5-hydroxymethylcytidine-5-diphosphate phosphotransferase, encoded by ndk.
- cytosine + H2O + H+ => Ammonium + uracil in the cytosol. Cytosine Deaminase (EC 3.5.4.1), encoded by (WP_005290446.1 or ET1_RS15800) or dcd.
- phosphate + Uridine <=> alpha-D-Ribose 1-phosphate + uracil in the cytosol. Pyrimidine-Nucleoside Phosphorylase (Uracil) (EC 2.4.2.2, 2.4.2.3), encoded by K8O98_RS16095 or udp or ET1_RS14740.
- dCTP + 2 H2O => dUMP + Ammonium + Diphosphate in the cytosol. dCTP aminohydrolase (dUMP-forming), encoded by ET1_RS00085 or WP_005284040.1.
- dUMP + H2O => Deoxyuridine + phosphate in the cytosol. 5-Nucleotidase (dUMP) (EC 3.1.3.5, 3.1.3.89), encoded by ET1_RS13120 or ET1_RS12375.
- 5,6-dihydrouracil + H2O => N-carbamoyl-beta-alaninate + H+ in the cytosol. Dihydropyrimidinase (5, 6-Dihydrouracil) (EC 3.5.2.2), encoded by hydA or ET1_RS11275.
- dUTP + H2O => dUMP + H+ + Diphosphate in the cytosol. DUTP Diphosphatase (EC 3.6.1.-, 3.6.1.23, 3.6.1.9), encoded by (ET1_RS14345 or dut) or (ybjG or ET1_RS10145 or WP_005281656.1).
- 5-Methylcytosine + H2O + H+ => Ammonium + Thymine in the cytosol. 5-Methylcytosine aminohydrolase (EC 3.5.4.1), encoded by (ET1_RS15800 or WP_005290446.1) or dcd.
- phosphate + Thymidine <=> 2-Deoxy-D-ribose 1-phosphate + Thymine in the cytosol. Thymidine Phosphorylase (EC 2.4.2.2, 2.4.2.4), encoded by WP_005281690.1 or ET1_RS10010.
- H+ + NADH + Thymine => 5,6-dihydrothymine + NAD+ in the cytosol. 5, 6-Dihydrothymine:NAD+ Oxidoreductase (EC 1.3.1.1), encoded by priC.
- 5,6-dihydrothymine + H2O => 3-Ureidoisobutyrate + H+ in the cytosol. Dihydropyrimidinase (Dihydrothymine) (EC 3.5.2.2), encoded by hydA or ET1_RS11275.
- H2O + UMP => phosphate + Uridine in the cytosol. 5-Nucleotidase (UMP) (EC 3.1.3.5), encoded by ET1_RS13120.
- dCMP + H2O => Deoxycytidine + phosphate in the cytosol. 5-Nucleotidase (dCMP) (EC 3.1.3.5, 3.1.3.89), encoded by ET1_RS13120.
- Deoxycytidine + H2O + H+ => Deoxyuridine + Ammonium in the cytosol. Deoxycytidine Deaminase (EC 3.5.4.5), encoded by (WP_005284040.1 or ET1_RS00085) or ET1_RS08180.
- CMP + H2O => Cytidine + phosphate in the cytosol. 5-Nucleotidase (CMP) (EC 3.1.3.5, 3.1.3.91), encoded by ET1_RS13120.
- Cytidine + H2O + H+ => Ammonium + Uridine in the cytosol. Cytidine Deaminase (EC 3.5.4.5), encoded by (ET1_RS00085 or WP_005284040.1) or ET1_RS08180.
- dTMP + H2O => phosphate + Thymidine in the cytosol. 5-Nucleotidase (dTMP) (EC 3.1.3.35, 3.1.3.5, 3.1.3.89), encoded by ET1_RS13120.
- 5,6-dihydrouracil + NAD+ => H+ + NADH + uracil in the cytosol. 5, 6-Dihydrouracil:NAD+ Oxidoreductase (EC 1.3.1.1), encoded by priC.

Subsystem: Pyrimidine catabolism